Path2Models BMID000000141702: Glutathione metabolism
Organism: Neisseria gonorrhoeae (strain ATCC 700825 / FA 1090)
10 reactions and 12 genes.
The model assigns no subsystems; reactions are grouped by the KEGG pathway of their KEGG reaction, so a group may be only a fragment of its pathway. Arrows are two-way because the pipeline did not curate directions.

1. 6-phospho-D-gluconate:NADP+ 2-oxidoreductase (decarboxylating), EC 1.1.1.-, 1.1.1.44
   CO(2) + D-ribulose 5-phosphate(2-) + NADPH ⇌ 6-phosphonatooxy-D-gluconate + NADP(+)  (intracellular)
   Genes: NGO1914 or MetaCyc_GI2G_1816_MONOMER
   KEGG R01528

2. D-glucose-6-phosphate:NADP+ 1-oxidoreductase, EC 1.1.1.49
   H(+) + 6-O-phosphono-D-glucono-1,5-lactone + NADPH ⇌ NADP(+) + beta-D-glucose 6-phosphate(2-)  (intracellular)
   Genes: NGO0715 or MetaCyc_GI2G_675_MONOMER
   KEGG R00835, R02736

3. Isocitrate:NADP+ oxidoreductase (decarboxylating), EC 1.1.1.42
   CO(2) + 2-oxoglutarate + NADPH ⇌ NADP(+) + isocitrate(3-)  (intracellular)
   Genes: NGO1082
   KEGG R00267

4. S-adenosylmethioninamine:spermidine 3-aminopropyltransferase, EC 2.5.1.16, 2.5.1.22
   H(+) + 5'-S-methyl-5'-thioadenosine + spermine(4+) ⇌ spermidine(3+) + S-adenosylmethioninaminium  (intracellular)
   Genes: NGO0435
   KEGG R02869

5. S-adenosylmethioninamine:putrescine 3-aminopropyltransferase, EC 2.5.1.16
   H(+) + spermidine(3+) + 5'-S-methyl-5'-thioadenosine ⇌ putrescine + S-adenosylmethioninaminium  (intracellular)
   Genes: NGO0435 or MetaCyc_GI2G_412_MONOMER
   KEGG R01920

6. S-adenosylmethioninamine:cadaverine 3-aminopropyltransferase, EC 2.5.1.16
   H(+) + 5'-S-methyl-5'-thioadenosine + aminopropylcadaverine ⇌ S-adenosylmethioninaminium + cadaverine  (intracellular)
   Genes: NGO0435
   KEGG R08359

7. R04951, EC 3.4.11.1, 3.4.11.2, 3.4.11.23, 3.4.13.-
   H2O + R-S-Cysteinylglycine ⇌ S-alkyl-L-cysteine + glycine  (intracellular)
   Genes: NGO0158 or NGO1227
   KEGG R04951

8. gamma-L-glutamyl-L-cysteine:glycine ligase (ADP-forming), EC 6.3.2.3
   H(+) + glutathione + ADP + phosphate ⇌ glycine + ATP + L-gamma-glutamyl-L-cysteinate(1-)  (intracellular)
   Genes: NGO1217 or MetaCyc_GI2G_1128_MONOMER
   KEGG R00497

9. L-glutamate:L-cysteine gamma-ligase (ADP-forming), EC 6.3.2.2
   H(+) + L-gamma-glutamyl-L-cysteinate(1-) + ADP + phosphate ⇌ ATP + L-cysteine zwitterion + L-glutamate  (intracellular)
   Genes: NGO0680
   KEGG R00894

10. L-cysteinylglycine dipeptidase, EC 3.4.11.1, 3.4.11.2, 3.4.11.23, 3.4.13.-, 3.4.13.18, 3.4.13.3
   H2O + L-cysteinylglycine ⇌ glycine + L-cysteine zwitterion  (intracellular)
   Genes: NGO0158 or NGO1227
   KEGG R00899

Genes: NGO1914, MetaCyc_GI2G_1816_MONOMER, NGO0715, MetaCyc_GI2G_675_MONOMER, NGO0435, MetaCyc_GI2G_412_MONOMER, NGO0158, NGO1227, NGO1082, NGO1217, MetaCyc_GI2G_1128_MONOMER, NGO0680